# Phenylalanine, tyrosine and tryptophan biosynthesis - Alpha proteobacterium HIMB59
KEGG pathway apc00400
Organism: Alpha proteobacterium HIMB59 (Prokaryotes > Bacteria > Alphaproteobacteria > unclassified Pelagibacteraceae)
Projected from a reference pathway through KEGG orthologs, so not all of it need apply to this organism.
Class: Metabolism > Amino acid metabolism

Tryptophan biosynthesis, chorismate => tryptophan (module M00023, complete in this genome)
1) Chorismate => Anthranilate. Chorismate + Ammonia <=> Anthranilate + Pyruvate + H2O (R00985, EC 4.1.3.27). Catalysed by anthranilate synthase component I: HIMB59_00012380; anthranilate synthase component II: HIMB59_00012390. Alternatively: Chorismate + L-Glutamine <=> Anthranilate + Pyruvate + L-Glutamate (R00986, EC 4.1.3.27). Catalysed by anthranilate synthase component I: HIMB59_00012380; anthranilate synthase component II: HIMB59_00012390.
2) Anthranilate <=> N-(5-Phospho-D-ribosyl)anthranilate. N-(5-Phospho-D-ribosyl)anthranilate + Diphosphate <=> Anthranilate + 5-Phospho-alpha-D-ribose 1-diphosphate (R01073, EC 2.4.2.18). Catalysed by anthranilate phosphoribosyltransferase: HIMB59_00012400.
3) N-(5-Phospho-D-ribosyl)anthranilate <=> 1-(2-Carboxyphenylamino)-1-deoxy-D-ribulose 5-phosphate (R03509, EC 5.3.1.24). Catalysed by phosphoribosylanthranilate isomerase: HIMB59_00005990.
4) 1-(2-Carboxyphenylamino)-1-deoxy-D-ribulose 5-phosphate <=> Indoleglycerol phosphate. 1-(2-Carboxyphenylamino)-1-deoxy-D-ribulose 5-phosphate <=> Indoleglycerol phosphate + CO2 + H2O (R03508, EC 4.1.1.48). Catalysed by indole-3-glycerol phosphate synthase: HIMB59_00012410.
5) Indoleglycerol phosphate <=> L-Tryptophan. L-Serine + Indoleglycerol phosphate <=> L-Tryptophan + D-Glyceraldehyde 3-phosphate + H2O (R02722, EC 4.2.1.20). Catalysed by tryptophan synthase alpha chain: HIMB59_00005970; tryptophan synthase beta chain: HIMB59_00005980; tryptophan synthase beta chain: HIMB59_00010600.

Shikimate pathway, phosphoenolpyruvate + erythrose-4P => chorismate (module M00022, partly present)
1) Phosphoenolpyruvate + D-Erythrose 4-phosphate => 2-Dehydro-3-deoxy-D-arabino-heptonate 7-phosphate. Phosphoenolpyruvate + D-Erythrose 4-phosphate + H2O <=> 2-Dehydro-3-deoxy-D-arabino-heptonate 7-phosphate + Orthophosphate (R01826, EC 2.5.1.54). Catalysed by 3-deoxy-7-phosphoheptulonate synthase: HIMB59_00015320.
2) 2-Dehydro-3-deoxy-D-arabino-heptonate 7-phosphate => 3-Dehydroquinate. 2-Dehydro-3-deoxy-D-arabino-heptonate 7-phosphate <=> 3-Dehydroquinate + Orthophosphate (R03083, EC 4.2.3.4). Catalysed by 3-dehydroquinate synthase: HIMB59_00009060.
3) 3-Dehydroquinate <=> 3-Dehydroshikimate. 3-Dehydroquinate <=> 3-Dehydroshikimate + H2O (R03084, EC 4.2.1.10). Catalysed by 3-dehydroquinate dehydratase II: HIMB59_00011240.
4) 3-Dehydroshikimate <=> Shikimate. Reaction R02413. No gene is listed for this step.
5) Shikimate => Shikimate 3-phosphate. ATP + Shikimate <=> ADP + Shikimate 3-phosphate (R02412, EC 2.7.1.71). Catalysed by shikimate kinase: HIMB59_00009070.
6) Shikimate 3-phosphate <=> 5-O-(1-Carboxyvinyl)-3-phosphoshikimate. Phosphoenolpyruvate + Shikimate 3-phosphate <=> Orthophosphate + 5-O-(1-Carboxyvinyl)-3-phosphoshikimate (R03460, EC 2.5.1.19). Catalysed by 3-phosphoshikimate 1-carboxyvinyltransferase: HIMB59_00006030.
7) 5-O-(1-Carboxyvinyl)-3-phosphoshikimate => Chorismate. 5-O-(1-Carboxyvinyl)-3-phosphoshikimate <=> Chorismate + Orthophosphate (R01714, EC 4.2.3.5). Catalysed by chorismate synthase: HIMB59_00009770.

Phenylalanine biosynthesis, chorismate => phenylpyruvate => phenylalanine (module M00024, partly present)
1) Chorismate <=> Prephenate (R01715, EC 5.4.99.5). Catalysed by chorismate mutase: HIMB59_00013690.
2) Prephenate => Phenylpyruvate. Prephenate <=> Phenylpyruvate + H2O + CO2 (R01373, EC 4.2.1.51, 4.2.1.91). Catalysed by cyclohexadienyl dehydratase: HIMB59_00000920; prephenate dehydratase: HIMB59_00002310.
3) Phenylpyruvate <=> L-Phenylalanine. L-Phenylalanine + 2-Oxoglutarate <=> Phenylpyruvate + L-Glutamate (R00694, EC 2.6.1.1, 2.6.1.9). Catalysed by aspartate aminotransferase: HIMB59_00008190, HIMB59_00011250; histidinol-phosphate aminotransferase: HIMB59_00007160.

Further reactions
  Prephenate <=> 3-(4-Hydroxyphenyl)pyruvate. Prephenate + NAD+ <=> 3-(4-Hydroxyphenyl)pyruvate + CO2 + NADH + H+ (R01728, EC 1.3.1.12). Catalysed by cyclohexadieny/prephenate dehydrogenase: HIMB59_00007170.
  3-(4-Hydroxyphenyl)pyruvate <=> L-Tyrosine. L-Tyrosine + 2-Oxoglutarate <=> 3-(4-Hydroxyphenyl)pyruvate + L-Glutamate (R00734, EC 2.6.1.1, 2.6.1.9). Catalysed by aspartate aminotransferase: HIMB59_00008190, HIMB59_00011250; histidinol-phosphate aminotransferase: HIMB59_00007160.
  L-Arogenate => L-Tyrosine. L-Arogenate + NAD+ <=> L-Tyrosine + CO2 + NADH + H+ (R00732, EC 1.3.1.43). Catalysed by cyclohexadieny/prephenate dehydrogenase: HIMB59_00007170.
  L-Arogenate => L-Phenylalanine. L-Arogenate <=> L-Phenylalanine + H2O + CO2 (R00691, EC 4.2.1.51, 4.2.1.91). Catalysed by cyclohexadienyl dehydratase: HIMB59_00000920; prephenate dehydratase: HIMB59_00002310.
  Indoleglycerol phosphate <=> Indole. Indoleglycerol phosphate <=> Indole + D-Glyceraldehyde 3-phosphate (R02340, EC 4.2.1.20). Catalysed by tryptophan synthase alpha chain: HIMB59_00005970; tryptophan synthase beta chain: HIMB59_00005980; tryptophan synthase beta chain: HIMB59_00010600.
  Indole => L-Tryptophan. L-Serine + Indole <=> L-Tryptophan + H2O (R00674, EC 4.2.1.20). Catalysed by tryptophan synthase alpha chain: HIMB59_00005970; tryptophan synthase beta chain: HIMB59_00005980; tryptophan synthase beta chain: HIMB59_00010600.

Modules complete in this genome
  Tryptophan biosynthesis, chorismate => tryptophan (M00023)
